Fatty acid biosynthesis in an organism or community that the file does not name
Subsystem of FNED7-bin-5 (celawson87/reverseEcology), a genome-scale metabolic model of an organism or community that the file does not name. It holds 15 reactions and 5 genes.
The model file names no subsystems; reactions are grouped by the subsystem or pathway that their identifiers have in BiGG, VMH, KEGG or MetaCyc, so a group may be only a fragment of its pathway.

1. butyryl acyl carrier protein malonyl acyl carrier protein C acyltransferase decarboxylating (rxn05346_c), EC 2.3.1.179, 2.3.1.180, 2.3.1.41
   H+ + Butyryl-ACP + Malonyl-acyl-carrierprotein- => CO2 + 3-Oxohexanoyl-[acp] + ACP  (cytosol)
   Genes: FNED7-bin-5_CDS_1245

2. (3R)-3-Hydroxyhexanoyl-[acyl-carrier-protein]:NADP+ oxidoreductase (rxn05337_c), EC 1.1.1.100, 2.3.1.85, 2.3.1.86
   NADP + D-3-Hydroxyhexanoyl-[acp] <=> NADPH + H+ + 3-Oxohexanoyl-[acp]  (cytosol)
   Genes: FNED7-bin-5_CDS_2324 or FNED7-bin-5_CDS_1414 or FNED7-bin-5_CDS_2297

3. hexanoyl acyl carrier protein malonyl acyl carrier protein C acyltransferase decarboxylating (rxn05350_c), EC 2.3.1.179, 2.3.1.180, 2.3.1.41
   H+ + Hexanoyl-ACP + Malonyl-acyl-carrierprotein- => CO2 + 3-oxooctanoyl-acp + ACP  (cytosol)
   Genes: FNED7-bin-5_CDS_1245

4. (3R)-3-Hydroxyoctanoyl-[acyl-carrier-protein]:NADP+ oxidoreductase (rxn05341_c), EC 1.1.1.100, 2.3.1.85, 2.3.1.86
   NADP + (R)-3-Hydroxyoctanoyl-[acyl-carrier protein] <=> NADPH + H+ + 3-oxooctanoyl-acp  (cytosol)
   Genes: FNED7-bin-5_CDS_1414 or FNED7-bin-5_CDS_2297 or FNED7-bin-5_CDS_2324

5. Decanoyl acyl carrier protein malonyl acyl carrier protein C acyltransferase decarboxylating (rxn05348_c), EC 2.3.1.179, 2.3.1.180, 2.3.1.41
   H+ + Decanoyl-ACP + Malonyl-acyl-carrierprotein- => CO2 + 3-oxododecanoyl-acp + ACP  (cytosol)
   Genes: FNED7-bin-5_CDS_1245

6. (3R)-3-Hydroxydodecanoyl-[acyl-carrier-protein]:NADP+ oxidoreductase (rxn05340_c), EC 1.1.1.100, 2.3.1.85, 2.3.1.86
   NADP + D-3-Hydroxydodecanoyl-[acp] <=> NADPH + H+ + 3-oxododecanoyl-acp  (cytosol)
   Genes: FNED7-bin-5_CDS_2324 or FNED7-bin-5_CDS_1414 or FNED7-bin-5_CDS_2297

7. dodecanoyl acyl carrier protein malonyl acyl carrier protein C acyltransferase decarboxylating (rxn05345_c), EC 2.3.1.179, 2.3.1.180, 2.3.1.41
   H+ + Dodecanoyl-ACP + Malonyl-acyl-carrierprotein- => CO2 + 3-oxotetradecanoyl-acp + ACP  (cytosol)
   Genes: FNED7-bin-5_CDS_1245

8. 3R 3 Hydroxytetradecanoyl acyl carrier protein NADP oxidoreductase (rxn05342_c), EC 1.1.1.100, 2.3.1.85, 2.3.1.86
   NADP + HMA <=> NADPH + H+ + 3-oxotetradecanoyl-acp  (cytosol)
   Genes: FNED7-bin-5_CDS_2324 or FNED7-bin-5_CDS_2297 or FNED7-bin-5_CDS_1414

9. (3R)-3-Hydroxypalmitoyl-[acyl-carrier-protein]:NADP+ oxidoreductase (rxn05336_c), EC 1.1.1.100, 2.3.1.85, 2.3.1.86
   NADP + R-3-hydroxypalmitoyl-acyl-carrierprotein- <=> NADPH + H+ + 3-oxohexadecanoyl-acp  (cytosol)
   Genes: FNED7-bin-5_CDS_1414 or FNED7-bin-5_CDS_2297 or FNED7-bin-5_CDS_2324

10. (3R)-3-Hydroxydecanoyl-[acyl-carrier-protein]:NADP+ oxidoreductase (rxn05338_c), EC 1.1.1.100, 2.3.1.85, 2.3.1.86
   NADP + (R)-3-Hydroxydecanoyl-[acyl-carrier protein] <=> NADPH + H+ + 3-oxodecanoyl-acp  (cytosol)
   Genes: FNED7-bin-5_CDS_2297 or FNED7-bin-5_CDS_1414 or FNED7-bin-5_CDS_2324

11. Acyl acyl carrier protein malonyl acyl carrier protein C acyltransferase decarboxylating (rxn05347_c), EC 2.3.1.179, 2.3.1.180, 2.3.1.41
   H+ + Malonyl-acyl-carrierprotein- + Acetyl-ACP => CO2 + Acetoacetyl-ACP + ACP  (cytosol)
   Genes: FNED7-bin-5_CDS_1245

12. (3R)-3-Hydroxybutanoyl-[acyl-carrier protein]:NADP+ oxidoreductase (rxn05339_c), EC 1.1.1.100, 2.3.1.85, 2.3.1.86
   NADP + (R)-3-Hydroxybutanoyl-[acyl-carrier protein] <=> NADPH + H+ + Acetoacetyl-ACP  (cytosol)
   Genes: FNED7-bin-5_CDS_2297 or FNED7-bin-5_CDS_1414 or FNED7-bin-5_CDS_2324

13. Palmitate:CoA ligase (AMP-forming) (rxn00947_c), EC 6.2.1.3
   ATP + CoA + Palmitate => PPi + AMP + H+ + Palmitoyl-CoA  (cytosol)
   Genes: FNED7-bin-5_CDS_2213

14. Tetradecanoyl acyl carrier protein malonyl acyl carrier protein C acyltransferase decarboxylating (rxn05344_c), EC 2.3.1.179, 2.3.1.180, 2.3.1.41
   H+ + Myristoyl-ACP + Malonyl-acyl-carrierprotein- => CO2 + 3-oxohexadecanoyl-acp + ACP  (cytosol)
   Genes: FNED7-bin-5_CDS_1245

15. Octanoyl acyl carrier protein malonyl acyl carrier protein C acyltransferase decarboxylating (rxn05343_c), EC 2.3.1.179, 2.3.1.180, 2.3.1.41
   H+ + Octanoyl-ACP + Malonyl-acyl-carrierprotein- => CO2 + 3-oxodecanoyl-acp + ACP  (cytosol)
   Genes: FNED7-bin-5_CDS_1245

Genes: FNED7-bin-5_CDS_1245, FNED7-bin-5_CDS_1414, FNED7-bin-5_CDS_2297, FNED7-bin-5_CDS_2324, FNED7-bin-5_CDS_2213